One subsystem of blankName (saracardoso/Metabolic_Models), a genome-scale metabolic model of Homo sapiens: 62 reactions and 18 genes.

- dihydrobiopterin + H+ + NADH ⇌ NAD+ + tetrahydrobiopterin in the cytosol. MAR03925 (EC 1.5.1.34), encoded by QDPR. PMID 7317032.
- folate + NADH ⇌ dihydrofolate + NAD+ in the cytosol. MAR04654 (EC 1.5.1.3), encoded by DHFR2 or DHFR. PMID 15153070, 1631094, 6882460.
- dihydrofolate + H+ + NADH ⇌ NAD+ + THF in the cytosol. MAR04332 (EC 1.5.1.3), encoded by DHFR2 or DHFR. PMID 15153070, 1631094, 6882460.
- formaldehyde + THF → 5,10-methylene-THF + H2O in the cytosol. MAR03972, no gene assigned. Closed in the default model.
- 5,10-methenyl-THF + NADPH ⇌ 5,10-methylene-THF + NADP+ in the cytosol. MAR04442 (EC 1.5.1.5), encoded by MTHFD1. PMID 12937168, 14597174, 15033905, 16171773, 23838, 3053686, 8218174.
- 5,10-methylene-THF + 2 H+ + NADPH → 5-methyl-THF + NADP+ in the cytosol. MAR04446 (EC 1.5.1.20), encoded by MTHFR. PMID 7920641. Closed in the default model.
- 5,10-methylene-THF + 2 H+ + NADH → 5-methyl-THF + NAD+ in the cytosol. MAR04448 (EC 1.5.1.20), encoded by MTHFR. PMID 1119805, 2383427. Closed in the default model.
- 5,10-methenyl-THF + NADH ⇌ 5,10-methylene-THF + NAD+ in the cytosol. MAR08144 (EC 1.5.1.5), encoded by MTHFD1.
- dihydrofolate + H+ + NADPH ⇌ NADP+ + THF in the cytosol. MAR04333 (EC 1.5.1.3), encoded by DHFR2 or DHFR. PMID 15153070, 16171773, 1631094, 6882460, 962851.
- ATP + formate + THF → 10-formyl-THF + ADP + Pi in the cytosol. MAR04338 (EC 3.5.4.9, 6.3.4.3), encoded by MTHFD1. PMID 12024029, 16171773, 3053686.
- 10-formyl-THF + H2O + NADP+ → CO2 + H+ + NADPH + THF in the cytosol. MAR04336 (EC 1.5.1.6), encoded by ALDH1L2 or ALDH1L1. PMID 10204077, 12065246, 2733692, 3196754. Closed in the default model.
- 4 ATP + 4 glutamate + THF → 4 ADP + 4 H+ + pentaglutamyl-folate(THF) + 4 Pi in the cytosol. MAR08108 (EC 6.3.2.17), encoded by FPGS.
- ATP + glutamate + pentaglutamyl-folate(THF) → ADP + H+ + hexaglutamyl-folate(THF) + Pi in the cytosol. MAR08109 (EC 6.3.2.17), encoded by FPGS.
- ATP + glutamate + hexaglutamyl-folate(THF) → ADP + H+ + heptaglutamyl-folate(THF) + Pi in the cytosol. MAR08110 (EC 6.3.2.17), encoded by FPGS.
- 10-formyl-THF + H+ ⇌ 5,10-methenyl-THF + H2O in the cytosol. MAR04503 (EC 3.5.4.9), encoded by MTHFD1. PMID 12937168, 16171773, 3053686.
- 5,10-methenyl-THF + NH3 → 5-formiminotetrahydrofolate + H+ in the cytosol. MAR03929 (EC 4.3.1.4), encoded by FTCD. PMID 10673422, 10773664, 14697341, 15272307, 7050870. Closed in the default model.
- 10-formyl-THF + 4 ATP + 4 glutamate → 10-formyl-THF-glu(5) + 4 ADP + 4 H+ + 4 Pi in the cytosol. MAR07908 (EC 6.3.2.17), encoded by FPGS.
- 10-formyl-THF-glu(5) + ATP + glutamate → 10-formyl-THF-glu(6) + ADP + H+ + Pi in the cytosol. MAR07910 (EC 6.3.2.17), encoded by FPGS.
- 10-formyl-THF-glu(6) + ATP + glutamate → 10-formyl-THF-glu(7) + ADP + H+ + Pi in the cytosol. MAR07912 (EC 6.3.2.17), encoded by FPGS.
- folate + NADPH ⇌ dihydrofolate + NADP+ in the cytosol. MAR04655 (EC 1.5.1.3), encoded by DHFR2 or DHFR. PMID 15153070, 16171773, 1631094, 4396284, 6882460, 962851.
- 4 ATP + dihydrofolate + 4 glutamate → 4 ADP + 4 H+ + pentaglutamyl-folate(DHF) + 4 Pi in the cytosol. MAR08105 (EC 6.3.2.17), encoded by FPGS.
- ATP + glutamate + pentaglutamyl-folate(DHF) → ADP + H+ + hexaglutamyl-folate(DHF) + Pi in the cytosol. MAR08106 (EC 6.3.2.17), encoded by FPGS.
- ATP + glutamate + hexaglutamyl-folate(DHF) → ADP + H+ + heptaglutamyl-folate(DHF) + Pi in the cytosol. MAR08107 (EC 6.3.2.17), encoded by FPGS.
- folate + NADPH → dihydrofolate + NADP+ in the mitochondria. MAR04656 (EC 1.5.1.3), encoded by DHFR2 or DHFR. PMID 15153070, 16171773, 1631094, 4396284, 6882460, 962851.
- dihydrofolate + H+ + NADPH ⇌ NADP+ + THF in the mitochondria. MAR04335 (EC 1.5.1.3), encoded by DHFR2 or DHFR. PMID 15153070, 16171773, 1631094, 6882460, 962851.
- glycine + NAD+ + THF → 5,10-methylene-THF + CO2 + H+ + NADH + NH3 in the mitochondria. MAR03923 (EC 1.8.1.4, 2.1.2.10), encoded by DLD and GCSH and AMT and GLDC. PMID 7916605.
- 5,10-methenyl-THF + NADH ⇌ 5,10-methylene-THF + NAD+ in the mitochondria. MAR04440 (EC 1.5.1.15), encoded by MTHFD2 or MTHFD2L. PMID 12024029, 1392622, 16171773, 3258307, 8218174.
- 5,10-methenyl-THF + NADPH ⇌ 5,10-methylene-THF + NADP+ in the mitochondria. MAR04444 (EC 1.5.1.5), encoded by MTHFD2 or MTHFD1 or MTHFD1L. PMID 12937168, 14597174, 15033905, 16171773, 23838, 3053686, 8218174.
- ATP + formate + THF → 10-formyl-THF + ADP + Pi in the mitochondria. MAR04340 (EC 3.5.4.9, 6.3.4.3), encoded by MTHFD2 or MTHFD1L or MTHFD2L. PMID 12024029, 16171773, 3053686.
- 10-formyl-THF + H+ ⇌ 5,10-methenyl-THF + H2O in the mitochondria. MAR04505 (EC 3.5.4.9), encoded by MTHFD2 or MTHFD1L or MTHFD2L. PMID 12937168, 16171773, 3053686.
- 5,10-methenyl-THF + H2O → 5-formyl-THF + H+ in the mitochondria. MAR04665 (EC 2.1.2.10), encoded by DLD and GCSH and AMT and GLDC. PMID 7916605.
- 5-formyl-THF + ATP → 5,10-methenyl-THF + ADP + Pi in the mitochondria. MAR04666 (EC 6.3.3.2), encoded by MTHFS. PMID 12207015, 12764149, 8522195.
- 10-formyl-THF + 4 ATP + 4 glutamate → 10-formyl-THF-glu(5) + 4 ADP + 4 H+ + 4 Pi in the mitochondria. MAR07909 (EC 6.3.2.17), encoded by FPGS.
- 10-formyl-THF-glu(5) + ATP + glutamate → 10-formyl-THF-glu(6) + ADP + H+ + Pi in the mitochondria. MAR07911 (EC 6.3.2.17), encoded by FPGS.
- 10-formyl-THF-glu(6) + ATP + glutamate → 10-formyl-THF-glu(7) + ADP + H+ + Pi in the mitochondria. MAR07913 (EC 6.3.2.17), encoded by FPGS.
- 4 ATP + 4 glutamate + THF → 4 ADP + 4 H+ + pentaglutamyl-folate(THF) + 4 Pi in the mitochondria. MAR08115 (EC 6.3.2.17), encoded by FPGS.
- ATP + glutamate + pentaglutamyl-folate(THF) → ADP + H+ + hexaglutamyl-folate(THF) + Pi in the mitochondria. MAR08116 (EC 6.3.2.17), encoded by FPGS.
- ATP + glutamate + hexaglutamyl-folate(THF) → ADP + H+ + heptaglutamyl-folate(THF) + Pi in the mitochondria. MAR08117 (EC 6.3.2.17), encoded by FPGS.
- 4 ATP + dihydrofolate + 4 glutamate → 4 ADP + 4 H+ + pentaglutamyl-folate(DHF) + 4 Pi in the mitochondria. MAR08112 (EC 6.3.2.17), encoded by FPGS.
- ATP + glutamate + pentaglutamyl-folate(DHF) → ADP + H+ + hexaglutamyl-folate(DHF) + Pi in the mitochondria. MAR08113 (EC 6.3.2.17), encoded by FPGS.
- ATP + glutamate + hexaglutamyl-folate(DHF) → ADP + H+ + heptaglutamyl-folate(DHF) + Pi in the mitochondria. MAR08114 (EC 6.3.2.17), encoded by FPGS.
- 5-formyl-THF + glutamate → H+ + THF + N-formyl-L-glutamate in the cytosol. MAR09726 (EC 2.1.2.5), encoded by FTCD. Closed in the default model.
- 10-formyl-THF-glu(7) + H2O → 10-formyl-THF-glu(6) + glutamate in the extracellular. MAR07922 (EC 3.4.19.9), encoded by GGH. Closed in the default model.
- 10-formyl-THF-glu(6) + H2O → 10-formyl-THF-glu(5) + glutamate in the extracellular. MAR07921 (EC 3.4.19.9), encoded by GGH. Closed in the default model.
- 10-formyl-THF-glu(5) + 4 H2O → 10-formyl-THF + 4 glutamate in the extracellular. MAR07920 (EC 3.4.19.9), encoded by GGH. Closed in the default model.
- 10-formyl-THF-glu(7) + H2O → 10-formyl-THF-glu(6) + glutamate in the lysosome. MAR07925 (EC 3.4.19.9), encoded by GGH.
- 10-formyl-THF-glu(6) + H2O → 10-formyl-THF-glu(5) + glutamate in the lysosome. MAR07919 (EC 3.4.19.9), encoded by GGH.
- 10-formyl-THF-glu(5) + 4 H2O → 10-formyl-THF + 4 glutamate in the lysosome. MAR07916 (EC 3.4.19.9), encoded by GGH.
- H2O + heptaglutamyl-folate(DHF) → glutamate + hexaglutamyl-folate(DHF) in the extracellular. MAR08139 (EC 3.4.19.9), encoded by GGH.
- H2O + hexaglutamyl-folate(DHF) → glutamate + pentaglutamyl-folate(DHF) in the extracellular. MAR08135 (EC 3.4.19.9), encoded by GGH. Closed in the default model.
- 4 H2O + pentaglutamyl-folate(DHF) → dihydrofolate + 4 glutamate in the extracellular. MAR08129 (EC 3.4.19.9), encoded by GGH.
- H2O + heptaglutamyl-folate(DHF) → glutamate + hexaglutamyl-folate(DHF) in the lysosome. MAR08140 (EC 3.4.19.9), encoded by GGH.
- H2O + hexaglutamyl-folate(DHF) → glutamate + pentaglutamyl-folate(DHF) in the lysosome. MAR08136 (EC 3.4.19.9), encoded by GGH.
- 4 H2O + pentaglutamyl-folate(DHF) → dihydrofolate + 4 glutamate in the lysosome. MAR08130 (EC 3.4.19.9), encoded by GGH.
- H2O + heptaglutamyl-folate(THF) → glutamate + hexaglutamyl-folate(THF) in the extracellular. MAR08141 (EC 3.4.19.9), encoded by GGH. Closed in the default model.
- H2O + hexaglutamyl-folate(THF) → glutamate + pentaglutamyl-folate(THF) in the extracellular. MAR08137 (EC 3.4.19.9), encoded by GGH. Closed in the default model.
- 4 H2O + pentaglutamyl-folate(THF) → 4 glutamate + THF in the extracellular. MAR08132 (EC 3.4.19.9), encoded by GGH. Closed in the default model.
- H2O + heptaglutamyl-folate(THF) → glutamate + hexaglutamyl-folate(THF) in the lysosome. MAR08142 (EC 3.4.19.9), encoded by GGH.
- H2O + hexaglutamyl-folate(THF) → glutamate + pentaglutamyl-folate(THF) in the lysosome. MAR08138 (EC 3.4.19.9), encoded by GGH.
- 4 H2O + pentaglutamyl-folate(THF) → 4 glutamate + THF in the lysosome. MAR08133 (EC 3.4.19.9), encoded by GGH.
- 5-formyl-THF + ATP → 5,10-methenyl-THF + ADP + Pi in the cytosol. MAR08143 (EC 6.3.3.2), encoded by MTHFS.
- formate + NAD+ → CO2 + NADH in the cytosol. MAR08758 (EC 1.5.1.6), encoded by ALDH1L2 or ALDH1L1. Closed in the default model.

Subsystem: Folate metabolism